Beta-alanine metabolism in Sarcina nov ERR1022347
Subsystem of AGORA2 Sarcina nov ERR1022347, a genome-scale metabolic model of Sarcina nov ERR1022347, version 2.01. It holds 3 reactions and 1 gene.

reaction | equation | compartment | EC | gene rule | PMID
ABUTD: Aminobutyraldehyde Dehydrogenase | 4-Aminobutanal + H2O + NAD+ → 4-Aminobutanoate + 2 H+ + NADH | cytosol | 1.2.1.-, 1.2.1.19, 1.2.1.3 | ERR1022347.contigs.RAST.CDS.734 | -
ABUTR: 4-Aminobutyraldehyde:nad[c]+ oxidoreductase | 4-Aminobutanal + H2O + NADP+ ⇌ 4-Aminobutanoate + 2 H+ + NADPH | cytosol | 1.2.1.3 | ERR1022347.contigs.RAST.CDS.734 | -
BAMPPALDOX: Beta-Aminopropion Aldehyde:NAD+ Oxidoreductase | beta-Aminopropion aldehyde + H2O + NAD+ → beta-alanine + 2 H+ + NADH | cytosol | - | ERR1022347.contigs.RAST.CDS.734 | -